A KEGG organism pathway
Organism: Pseudomonas brassicacearum DF41 (Prokaryotes > Bacteria > other Gammaproteobacteria > Pseudomonas)
Derived from the reference map by orthology, which does not show that the pathway is active here.

Interactions and regulation (reference wiring, genes placed by orthology)
* C18G peptide activates CD58_22620 [phoQ].
* CD58_22620 [phoQ] activates CD58_22625 [phoP].
* CD58_11605 [prtC] group (CD58_11605 [prtC], CD58_15135 [prtC], CD58_15240 [prtC], CD58_24880 [prtC]) inhibits LL-37.
* CD58_23055 [cpxR] induces expression of CD58_02800 [amiABC], CD58_07530 [degP], CD58_00215 [dsbA] and CD58_07840 [PPIA].
* CD58_07170 [acrA] group (CD58_07170 [acrA], CD58_10845 [acrA], CD58_12110 [acrA], CD58_16060 [acrA], CD58_23085 [acrA]) binds CD58_07165 [acrB] group (CD58_07165 [acrB], CD58_10850 [acrB], CD58_12105 [acrB], CD58_16055 [acrB], CD58_23090 [acrB]).
* The complex of CD58_07170 [acrA] group + CD58_07165 [acrB] group binds CD58_02660 [tolC]/CD58_15245 [tolC]/CD58_22535 [tolC].
* CD58_06110 [lpxA] activates KDO2-lipid A.

Genes
* CD58_22620: histidine kinase [K07637; EC 2.7.13.3]
* CD58_22625: transcriptional regulator [K07660]
* CD58_07640: hydrolase [K03760; EC 2.7.8.43]
* CD58_11605: type I secretion target [K01406; EC 3.4.24.40]
* CD58_15135: serine 3-dehydrogenase [K01406; EC 3.4.24.40]
* CD58_15240: rhizobiocin [K01406; EC 3.4.24.40]
* CD58_24880: calcium-binding protein [K01406; EC 3.4.24.40]
* CD58_23055: chemotaxis protein CheY [K07662]
* CD58_02800: N-acetylmuramoyl-L-alanine amidase [K01448; EC 3.5.1.28]
* CD58_07530: serine peptidase [K04771; EC 3.4.21.107]
* CD58_00215: thiol:disulfide interchange protein [K03673; EC 1.8.4.15]
* CD58_07840: peptidylprolyl isomerase [K03767; EC 5.2.1.8]
* CD58_07170: antibiotic transporter [K03585]
* CD58_10845: hemolysin D [K03585]
* CD58_12110: RND transporter [K03585]
* CD58_16060: hemolysin secretion protein D [K03585]
* CD58_23085: RND transporter [K03585]
* CD58_07165: multidrug transporter [K18138]
* CD58_10850: multidrug transporter [K18138]
* CD58_12105: acriflavine resistance protein B [K18138]
* CD58_16055: ACR/RND family transmembrane transporter [K18138]
* CD58_23090: acriflavine resistance protein B [K18138]
* CD58_02660: channel protein TolC [K12340]
* CD58_15245: channel protein TolC [K12340]
* CD58_22535: membrane protein [K12340]
* CD58_06110: UDP-N-acetylglucosamine acyltransferase [K00677; EC 2.3.1.129]
* CD58_14695: AMP-dependent synthetase [K03367; EC 6.1.1.13]
* CD58_14700: AMP-dependent synthetase [K03367; EC 6.1.1.13]
* CD58_06430: membrane protein [K14205; EC 2.3.2.3]

Name of this pathway: Cationic antimicrobial peptide (CAMP) resistance - Pseudomonas brassicacearum DF41
KEGG pathway pbc01503
Class: Human Diseases > Drug resistance: antimicrobial
